Aromatic Compound degradation in an organism or community that the file does not name
Subsystem of SRR9275517.asm1 (Gibbons-Lab/2021_microbiome_course_data), a genome-scale metabolic model of an organism or community that the file does not name. It holds 5 reactions and 3 genes.
The model file names no subsystems; reactions are grouped by the subsystem or pathway that their identifiers have in BiGG, VMH, KEGG or MetaCyc, so a group may be only a fragment of its pathway.

1. Benzyl alcohol dehydrogenase, EC 1.1.1.1, 1.1.1.21, 1.1.1.90
   Benzyl alcohol + Nicotinamide adenine dinucleotide ⇌ Benzaldehyde + H+ + Nicotinamide adenine dinucleotide - reduced  (cytosol)
   Genes: k141_38_534
   KEGG R01487, R01763; MetaNetX MNXR96362

2. Benzaldehyde dehydrogenase, EC 1.2.1.28, 1.2.1.29
   Benzaldehyde + H2O + Nicotinamide adenine dinucleotide ⇌ Benzoate + 2 H+ + Nicotinamide adenine dinucleotide - reduced  (cytosol)
   Rhea 11840, 11841; KEGG R01419, R01486; MetaNetX MNXR96365

3. Succinyl:benzoate CoA transferase
   Benzoate + 4 H+ + Succinyl-CoA ⇌ Benzoyl-CoA + Succinate  (cytosol)
   MetaNetX MNXR104614

4. Benzoylsuccinyl-CoA thiolase
   Coenzyme A + 4 H+ + O-Succinylbenzoyl-CoA ⇌ Benzoyl-CoA + Succinyl-CoA  (cytosol)
   MetaNetX MNXR96324

5. 2-[hydroxy(phenyl)methyl]-succinyl-CoA dehydrogenase
   (Hydroxymethylphenyl)succinyl-CoA + Nicotinamide adenine dinucleotide ⇌ H+ + Nicotinamide adenine dinucleotide - reduced + O-Succinylbenzoyl-CoA  (cytosol)
   Genes: k141_16_65 and k141_38_214
   MetaNetX MNXR100668

Genes: k141_38_534, k141_16_65, k141_38_214